AGORA2 Staphylococcus aureus subsp aureus CIGC345D: Transport, extracellular (part 1 of 2)
Organism: Staphylococcus aureus subsp aureus CIGC345D
191 reactions and 150 genes.

1. 2-Oxobutanoate transport via proton symport, reversible (2OBUTt2r)
   2-Oxobutanoate [extracellular space] + proton [extracellular space] ⇌ 2-Oxobutanoate [cytosol] + proton [cytosol]

2. Acetaldehyde Reversible Transport (ACALDt)
   Acetaldehyde [extracellular space] ⇌ Acetaldehyde [cytosol]

3. N-Acetyl-D-glucosamine transport via PEP:Pyr PTS (ACGApts), EC 2.7.1.69
   N-acetyl-D-glucosamine [extracellular space] + Phosphoenolpyruvate [cytosol] → N-acetyl-D-glucosamine 6-phosphate(2-) [cytosol] + Pyruvate [cytosol]
   Genes: DH57_RS11555 and unknown gene and (DH57_RS08130 or DH57_RS14655) and (DH57_RS08130 or DH57_RS14655)

4. N-acetylneuraminic acid uptake via ABC transporter (ACNAMabc)
   N-acetylneuraminate [extracellular space] + ATP [cytosol] + Water [cytosol] → N-acetylneuraminate [cytosol] + ADP [cytosol] + proton [cytosol] + hydrogenphosphate [cytosol]

5. R acetoin diffusion (ACTNdiff)
   (R)-Acetoin [extracellular space] ⇌ (R)-Acetoin [cytosol]

6. acetate transporter (ACtr)
   Acetate [extracellular space] ⇌ Acetate [cytosol]

7. Adenosine Transport Cnt3 (ADNCNT3tc)
   Adenosine [extracellular space] + proton [extracellular space] ⇌ Adenosine [cytosol] + proton [cytosol]
   Genes: DH57_RS07170

8. 2-oxoglutarate reversible transport via symport (AKGt2r)
   2-Oxoglutarate [extracellular space] + proton [extracellular space] ⇌ 2-Oxoglutarate [cytosol] + proton [cytosol]
   Genes: DH57_RS09435

9. L-alanyl-L-aspartate transport via ABC system (ALAASPabc)
   L-alanyl-L-aspartate [extracellular space] + ATP [cytosol] + Water [cytosol] → ADP [cytosol] + L-alanyl-L-aspartate [cytosol] + proton [cytosol] + hydrogenphosphate [cytosol]
   Genes: (DH57_RS11095 or DH57_RS17595 or DH57_RS17590) or (DH57_RS11120 or DH57_RS11085) or (DH57_RS11090 or DH57_RS11110) or DH57_RS10510 or (DH57_RS11100 or DH57_RS08270 or DH57_RS11105)

10. L-alanyl-L-glutamine transport via ABC system (ALAGLNabc)
   L-alanyl-L-glutamine [extracellular space] + ATP [cytosol] + Water [cytosol] → ADP [cytosol] + L-alanyl-L-glutamine [cytosol] + proton [cytosol] + hydrogenphosphate [cytosol]
   Genes: (DH57_RS17590 or DH57_RS11095 or DH57_RS17595) or (DH57_RS11085 or DH57_RS11120) or (DH57_RS11090 or DH57_RS11110) or DH57_RS10510 or (DH57_RS11105 or DH57_RS08270 or DH57_RS11100)

11. L-alanyl-L-glutamate transport via ABC system (ALAGLUabc)
   L-alanyl-L-glutamate [extracellular space] + ATP [cytosol] + Water [cytosol] → ADP [cytosol] + L-alanyl-L-glutamate [cytosol] + proton [cytosol] + hydrogenphosphate [cytosol]
   Genes: (DH57_RS17595 or DH57_RS11095 or DH57_RS17590) or (DH57_RS11120 or DH57_RS11085) or (DH57_RS11110 or DH57_RS11090) or DH57_RS10510 or (DH57_RS11105 or DH57_RS11100 or DH57_RS08270)

12. L-alanylglycine transport via ABC system (ALAGLYabc)
   L-alanylglycine [extracellular space] + ATP [cytosol] + Water [cytosol] → ADP [cytosol] + L-alanylglycine [cytosol] + proton [cytosol] + hydrogenphosphate [cytosol]
   Genes: (DH57_RS17590 or DH57_RS11095 or DH57_RS17595) or (DH57_RS11120 or DH57_RS11085) or (DH57_RS11110 or DH57_RS11090) or DH57_RS10510 or (DH57_RS11100 or DH57_RS08270 or DH57_RS11105)

13. L-alanyl-L-histidine transport via ABC system (ALAHISabc)
   L-alanyl-L-histidine [extracellular space] + ATP [cytosol] + Water [cytosol] → ADP [cytosol] + L-alanyl-L-histidine [cytosol] + proton [cytosol] + hydrogenphosphate [cytosol]
   Genes: (DH57_RS11095 or DH57_RS17595 or DH57_RS17590) or (DH57_RS11120 or DH57_RS11085) or (DH57_RS11090 or DH57_RS11110) or DH57_RS10510 or (DH57_RS11105 or DH57_RS08270 or DH57_RS11100)

14. L-alanyl-L-leucine transport via ABC system (ALALEUabc)
   L-alanyl-L-leucine [extracellular space] + ATP [cytosol] + Water [cytosol] → ADP [cytosol] + L-alanyl-L-leucine [cytosol] + proton [cytosol] + hydrogenphosphate [cytosol]
   Genes: (DH57_RS17590 or DH57_RS17595 or DH57_RS11095) or (DH57_RS11120 or DH57_RS11085) or (DH57_RS11110 or DH57_RS11090) or DH57_RS10510 or (DH57_RS11100 or DH57_RS08270 or DH57_RS11105)

15. Transport of Alanine via Pat4 (ALAPAT4te)
   L-alanine [extracellular space] ⇌ L-alanine [cytosol]
   Genes: 931457.3.279.peg or 931457.3.2111.peg

16. L-alanyl-L-threonine transport via ABC system (ALATHRabc)
   L-alanyl-L-threonine [extracellular space] + ATP [cytosol] + Water [cytosol] → ADP [cytosol] + L-alanyl-L-threonine [cytosol] + proton [cytosol] + hydrogenphosphate [cytosol]
   Genes: (DH57_RS17590 or DH57_RS11095 or DH57_RS17595) or (DH57_RS11120 or DH57_RS11085) or (DH57_RS11090 or DH57_RS11110) or DH57_RS10510 or (DH57_RS08270 or DH57_RS11100 or DH57_RS11105)

17. L-alanine transport in via proton symport (ALAt2)
   L-alanine [extracellular space] + proton [extracellular space] → L-alanine [cytosol] + proton [cytosol]
   Genes: DH57_RS12905

18. Alanine-Sodium Symporter (ALAt4)
   L-alanine [extracellular space] + Sodium [extracellular space] → L-alanine [cytosol] + Sodium [cytosol]
   Genes: DH57_RS11205

19. arbutin transport via PEP:Pyr PTS (ARBTpts)
   Arbutin [extracellular space] + Phosphoenolpyruvate [cytosol] → Arbutin 6-phosphate [cytosol] + Pyruvate [cytosol]
   Genes: unknown genes and DH57_RS11555 and unknown gene

20. L-arabinose transport via ABC system (ARBabc), EC 3.6.3.17
   L-arabinose [extracellular space] + ATP [cytosol] + Water [cytosol] → ADP [cytosol] + L-arabinose [cytosol] + proton [cytosol] + hydrogenphosphate [cytosol]
   Genes: DH57_RS08385

21. L-arginine transport via ABC system (ARGabc), EC 3.6.3.21
   L-arginine [extracellular space] + ATP [cytosol] + Water [cytosol] → ADP [cytosol] + L-arginine [cytosol] + proton [cytosol] + hydrogenphosphate [cytosol]
   Genes: 931457.3.2276_30.peg

22. Y+Lat2 Utilized Transport (r1667)
   L-arginine [extracellular space] + Ornithine [cytosol] ⇌ L-arginine [cytosol] + Ornithine [extracellular space]
   Genes: 931457.3.1116.peg or 931457.3.1584.peg

23. arsenobetaine transport in via ABC system (ARSENBabc)
   Arsenobetaine [extracellular space] + ATP [cytosol] + Water [cytosol] → ADP [cytosol] + Arsenobetaine [cytosol] + proton [cytosol] + hydrogenphosphate [cytosol]
   Genes: unknown gene and DH57_RS06150 and unknown gene

24. arsenobetaine transport in via proton symport (ARSENBt2)
   Arsenobetaine [extracellular space] + proton [extracellular space] ⇌ Arsenobetaine [cytosol] + proton [cytosol]
   Genes: DH57_RS12870 or DH57_RS04435

25. arsenite transport via diffusion (ASO3t)
   arsenite [extracellular space] ⇌ arsenite [cytosol]
   Genes: DH57_RS14885

26. Arsenate transport via permease (ASO4t)
   arsenate [extracellular space] ⇌ arsenate [cytosol]
   Genes: DH57_RS14885

27. L-aspartate reversible transport via proton symport (ASPt2r)
   L-aspartate [extracellular space] + proton [extracellular space] ⇌ L-aspartate [cytosol] + proton [cytosol]
   Genes: DH57_RS05390

28. Biotin transport via ABC system (BTNabc)
   ATP [cytosol] + Biotin [extracellular space] + Water [cytosol] → ADP [cytosol] + Biotin [cytosol] + proton [cytosol] + hydrogenphosphate [cytosol]
   Genes: 931457.3.122_16.peg

29. Benzamide transport via proton symport (BZAMt2r)
   Benzamide [extracellular space] + proton [extracellular space] ⇌ Benzamide [cytosol] + proton [cytosol]

30. beta-glucuronidase reaction product export Benzoate (BZte)
   benzoate [cytosol] → benzoate [extracellular space]

31. Calcium transport via proton antiport, irreversible (CAt4i)
   calcium(2+) [extracellular space] + proton [cytosol] → calcium(2+) [cytosol] + proton [extracellular space]

32. cadmium transport out via ABC system (CD2abc1), EC 3.6.3.3, 3.6.3.46
   ATP [cytosol] + Cadmium [cytosol] + Water [cytosol] → ADP [cytosol] + Cadmium [extracellular space] + proton [cytosol] + hydrogenphosphate [cytosol]
   Genes: DH57_RS10100

33. L-cysteinylglycine transport via ABC system (CGLYabc)
   ATP [cytosol] + L-cysteinylglycine [extracellular space] + Water [cytosol] → ADP [cytosol] + L-cysteinylglycine [cytosol] + proton [cytosol] + hydrogenphosphate [cytosol]
   Genes: (DH57_RS17595 or DH57_RS11095 or DH57_RS17590) or (DH57_RS11120 or DH57_RS11085) or (DH57_RS11090 or DH57_RS11110) or DH57_RS10510 or (DH57_RS11100 or DH57_RS08270 or DH57_RS11105)

34. choline transport via ABC system (CHLabc)
   ATP [cytosol] + Choline [extracellular space] + Water [cytosol] → ADP [cytosol] + Choline [cytosol] + proton [cytosol] + hydrogenphosphate [cytosol]
   Genes: (DH57_RS05695 and DH57_RS05685 and DH57_RS05680 and DH57_RS05690) or DH57_RS06145

35. choline transport via proton symport, reversible (CHLt2r)
   Choline [extracellular space] + proton [extracellular space] ⇌ Choline [cytosol] + proton [cytosol]
   Genes: DH57_RS09825

36. Choline ABC transport (CHOLabc)
   ATP [cytosol] + Choline sulfate [extracellular space] + Water [cytosol] → ADP [cytosol] + Choline sulfate [cytosol] + proton [cytosol] + hydrogenphosphate [cytosol]
   Genes: DH57_RS05695 and DH57_RS05685 and DH57_RS05680 and DH57_RS05690

37. CO2 Transporter via Diffusion (CO2t)
   Carbon dioxide [extracellular space] ⇌ Carbon dioxide [cytosol]

38. cobalt transport in/out via permease (no H+) (COBALTt5)
   Co2+ [cytosol] ⇌ Co2+ [extracellular space]
   Genes: DH57_RS05360 or DH57_RS05205

39. L-carnitine transport via ABC system (CRNabc)
   ATP [cytosol] + L-Carnitine [extracellular space] + Water [cytosol] → ADP [cytosol] + L-Carnitine [cytosol] + proton [cytosol] + hydrogenphosphate [cytosol]
   Genes: DH57_RS05690 and DH57_RS05685 and DH57_RS05680 and DH57_RS05695

40. Crotono-betaine ABC transport (CTBTabc)
   ATP [cytosol] + crotonobetaine [extracellular space] + Water [cytosol] → ADP [cytosol] + crotonobetaine [cytosol] + proton [cytosol] + hydrogenphosphate [cytosol]
   Genes: unknown genes and DH57_RS06150

41. L-cysteine transport via ABC system (CYSabc), EC 3.6.3.21
   ATP [cytosol] + L-cysteine [extracellular space] + Water [cytosol] → ADP [cytosol] + L-cysteine [cytosol] + proton [cytosol] + hydrogenphosphate [cytosol]
   Genes: DH57_RS05535

42. cytidine transport in via proton symport (CYTDt2)
   Cytidine [extracellular space] + proton [extracellular space] → Cytidine [cytosol] + proton [cytosol]
   Genes: DH57_RS07170

43. Cytidine Transport in via Sodium Symport (CYTDt4)
   Cytidine [extracellular space] + Sodium [extracellular space] → Cytidine [cytosol] + Sodium [cytosol]
   Genes: DH57_RS07905

44. diacetyl transport out via proton antiport (DACTt3)
   Diacetyl [cytosol] + proton [extracellular space] → Diacetyl [extracellular space] + proton [cytosol]

45. deoxyadenosine transport in via proton symport reversible (DADNt2r)
   2-deoxyadenosine [extracellular space] + proton [extracellular space] ⇌ 2-deoxyadenosine [cytosol] + proton [cytosol]
   Genes: DH57_RS07170 and unknown gene

46. D-Alanine Transport via Proton Symport (DALAt2r)
   D-alanine [extracellular space] + proton [extracellular space] ⇌ D-alanine [cytosol] + proton [cytosol]
   Genes: (DH57_RS05645 or DH57_RS14495) or DH57_RS12905 or (unknown gene and (DH57_RS14495 or DH57_RS05645))

47. deoxycytidine transport in via proton symport reversible (DCYTt2r)
   Deoxycytidine [extracellular space] + proton [extracellular space] ⇌ Deoxycytidine [cytosol] + proton [cytosol]
   Genes: DH57_RS07170

48. Gemcitabine (2,2-difluorodeoxycytidine) Purine nucleoside ABC transporter (DFDCYTDabc)
   ATP [cytosol] + Gemcitabine [extracellular space] + Water [cytosol] → ADP [cytosol] + Gemcitabine [cytosol] + proton [cytosol] + hydrogenphosphate [cytosol]

49. 2,2-Difluorodeoxyuridine export (DFDURIte)
   2,2-Difluorodeoxyuridine [cytosol] → 2,2-Difluorodeoxyuridine [extracellular space]

50. deoxyguanosine transport in via proton symport (DGSNt2)
   Deoxyguanosine [extracellular space] + proton [extracellular space] → Deoxyguanosine [cytosol] + proton [cytosol]
   Genes: DH57_RS07170

51. deoxyinosine transport in via proton symport (DINSt2)
   Deoxyinosine [extracellular space] + proton [extracellular space] → Deoxyinosine [cytosol] + proton [cytosol]
   Genes: DH57_RS07170

52. Deoxyribose transport via ABC system (DRIBabc)
   ATP [cytosol] + 2-deoxy-D-ribose [extracellular space] + Water [cytosol] → ADP [cytosol] + 2-deoxy-D-ribose [cytosol] + proton [cytosol] + hydrogenphosphate [cytosol]
   Genes: DH57_RS08110 and unknown genes

53. d_Serine transport via proton symport (DSERt2r)
   proton [extracellular space] + D-serine [extracellular space] ⇌ proton [cytosol] + D-serine [cytosol]
   Genes: DH57_RS14495 or DH57_RS05645

54. deoxyuridine transport in via proton symport (DURIt2)
   Deoxyuridine [extracellular space] + proton [extracellular space] → Deoxyuridine [cytosol] + proton [cytosol]
   Genes: DH57_RS07170

55. D-Lactate Transport via Proton Symport (D_LACt2)
   proton [extracellular space] + D-lactate [extracellular space] ⇌ proton [cytosol] + D-lactate [cytosol]

56. ethanol reversible transport via proton symport (ETOHt2r)
   Ethanol [extracellular space] + proton [extracellular space] ⇌ Ethanol [cytosol] + proton [cytosol]

57. Fucose 1-phosphate transport via phosphate antiport (F1PPt)
   L-Fucose 1-phosphate [extracellular space] + 2 hydrogenphosphate [cytosol] ⇌ L-Fucose 1-phosphate [cytosol] + 2 hydrogenphosphate [extracellular space]
   Genes: DH57_RS08345

58. iron (II) transport via ABC system (FE2abc)
   ATP [cytosol] + Fe2+ [extracellular space] + Water [cytosol] → ADP [cytosol] + Fe2+ [cytosol] + proton [cytosol] + hydrogenphosphate [cytosol]
   Genes: DH57_RS09970 or DH57_RS10135

59. iron (III) transport via ABC system (FE3abc), EC 3.6.3.30
   ATP [cytosol] + Fe3+ [extracellular space] + Water [cytosol] → ADP [cytosol] + Fe3+ [cytosol] + proton [cytosol] + hydrogenphosphate [cytosol]

60. iron III transport (FE3t4)
   Fe3+ [extracellular space] → Fe3+ [cytosol]
   Genes: DH57_RS07755 and DH57_RS07750

61. Ferrichrome transport via ABC module (FECRMabc)
   ATP [cytosol] + Ferrichrome [extracellular space] + Water [cytosol] → ADP [cytosol] + Ferrichrome [cytosol] + proton [cytosol] + hydrogenphosphate [cytosol]
   Genes: ((DH57_RS06095 or DH57_RS06100) and DH57_RS06090 and DH57_RS06085) or (unknown gene and DH57_RS06500 and unknown genes or (DH57_RS04385 and DH57_RS04390) or (DH57_RS08840 or DH57_RS04395 or DH57_RS11330)

62. iron (III) dicitrate transport via ABC system (FEDCabc)
   ATP [cytosol] + 2 Citrate [extracellular space] + Fe3+ [extracellular space] + Water [cytosol] → ADP [cytosol] + 2 Citrate [cytosol] + Fe3+ [cytosol] + proton [cytosol] + hydrogenphosphate [cytosol]
   Genes: DH57_RS06685

63. Folate Transport by ABCa11 (FOLABCCte)
   ATP [cytosol] + Folate [cytosol] + Water [cytosol] → ADP [cytosol] + Folate [extracellular space] + proton [cytosol] + hydrogenphosphate [cytosol]
   Genes: 931457.3.59_27.peg

64. formate transport in via proton symport (FORt2r)
   Formate [extracellular space] + proton [extracellular space] ⇌ Formate [cytosol] + proton [cytosol]
   Genes: DH57_RS05480 or DH57_RS07945

65. D-fructose transport via PEP:Pyr PTS (FRUpts)
   D-Fructose [extracellular space] + Phosphoenolpyruvate [cytosol] → D-Fructose 1-phosphate [cytosol] + Pyruvate [cytosol]
   Genes: DH57_RS11555 and unknown gene and DH57_RS06255 and DH57_RS06255 and DH57_RS06255

66. Glucose-6-phosphate transport via phosphate antiport (G6Pt6_2)
   D-Glucose 6-phosphate [extracellular space] + 2 hydrogenphosphate [cytosol] → D-Glucose 6-phosphate [cytosol] + 2 hydrogenphosphate [extracellular space]
   Genes: DH57_RS08345

67. Galactitol transport via PEP:Pyr PTS (GALTpts)
   galactitol [extracellular space] + Phosphoenolpyruvate [cytosol] → Galactitol 1-phosphate [cytosol] + Pyruvate [cytosol]
   Genes: DH57_RS08230 and DH57_RS08225 and DH57_RS08220 and DH57_RS11555 and unknown gene

68. D-galactose transport via ABC system (GALabc), EC 3.6.3.17
   ATP [cytosol] + D-Galactose [extracellular space] + Water [cytosol] → ADP [cytosol] + D-Galactose [cytosol] + proton [cytosol] + hydrogenphosphate [cytosol]

69. D-glucosamine transport via PEP:Pyr PTS (GAMpts)
   D-Glucosamine [extracellular space] + Phosphoenolpyruvate [cytosol] → D-Glucosamine 6-phosphate [cytosol] + Pyruvate [cytosol]
   Genes: DH57_RS11555 and unknown gene

70. gbbtn[c] ABC transport (GBBTNabc)
   ATP [cytosol] + gamma-butyrobetaine [extracellular space] + Water [cytosol] → ADP [cytosol] + gamma-butyrobetaine [cytosol] + proton [cytosol] + hydrogenphosphate [cytosol]
   Genes: DH57_RS06150 and unknown genes

71. D-gluconate transport via proton symport, reversible (GLCNt2r)
   D-gluconate [extracellular space] + proton [extracellular space] ⇌ D-gluconate [cytosol] + proton [cytosol]
   Genes: DH57_RS10365

72. D-glucose transport via ABC system (GLCabc), EC 3.6.3.17
   ATP [cytosol] + D-glucose [extracellular space] + Water [cytosol] → ADP [cytosol] + D-glucose [cytosol] + proton [cytosol] + hydrogenphosphate [cytosol]
   Genes: DH57_RS08385

73. D-glucose transport via PEP:Pyr PTS (GLCpts)
   D-glucose [extracellular space] + Phosphoenolpyruvate [cytosol] → D-Glucose 6-phosphate [cytosol] + Pyruvate [cytosol]
   Genes: ((DH57_RS10195 or DH57_RS13230 or DH57_RS08470) and (DH57_RS08470 or DH57_RS10195) and (DH57_RS08470 or DH57_RS10195)) or ((DH57_RS08470 or DH57_RS10195) and unknown gene and DH57_RS11555 and (DH57_RS10195 or DH57_RS08470) and (DH57_RS13230 or DH57_RS10195 or DH57_RS08470)) or (DH57_RS08245 and DH57_RS08245)

74. L-glutamine transport via ABC system (GLNabc), EC 3.6.3.21
   ATP [cytosol] + L-glutamine [extracellular space] + Water [cytosol] → ADP [cytosol] + L-glutamine [cytosol] + proton [cytosol] + hydrogenphosphate [cytosol]
   Genes: 931457.3.2275_24.peg

75. L-glutamate transport via ABC system (GLUabc), EC 3.6.3.21
   ATP [cytosol] + L-glutamate [extracellular space] + Water [cytosol] → ADP [cytosol] + L-glutamate [cytosol] + proton [cytosol] + hydrogenphosphate [cytosol]
   Genes: DH57_RS15320

76. L-glutamate transport via proton symport, reversible (GLUt2r)
   L-glutamate [extracellular space] + proton [extracellular space] ⇌ L-glutamate [cytosol] + proton [cytosol]
   Genes: DH57_RS05390

77. Glycyl-L-asparagine transport via ABC system (GLYASNabc)
   ATP [cytosol] + Glycyl-L-asparagine [extracellular space] + Water [cytosol] → ADP [cytosol] + Glycyl-L-asparagine [cytosol] + proton [cytosol] + hydrogenphosphate [cytosol]
   Genes: (DH57_RS17595 or DH57_RS11095 or DH57_RS17590) or (DH57_RS11085 or DH57_RS11120) or (DH57_RS11090 or DH57_RS11110) or DH57_RS10510 or (DH57_RS11105 or DH57_RS11100 or DH57_RS08270)

78. Glycyl-L-aspartate transport via ABC system (GLYASPabc)
   ATP [cytosol] + Glycyl-L-aspartate [extracellular space] + Water [cytosol] → ADP [cytosol] + Glycyl-L-aspartate [cytosol] + proton [cytosol] + hydrogenphosphate [cytosol]
   Genes: (DH57_RS17590 or DH57_RS11095 or DH57_RS17595) or (DH57_RS11120 or DH57_RS11085) or (DH57_RS11110 or DH57_RS11090) or DH57_RS10510 or (DH57_RS11105 or DH57_RS11100 or DH57_RS08270)

79. Glycine betaine transport via ABC system (GLYBabc)
   ATP [cytosol] + glycine betaine [extracellular space] + Water [cytosol] → ADP [cytosol] + glycine betaine [cytosol] + proton [cytosol] + hydrogenphosphate [cytosol]
   Genes: (unknown gene and DH57_RS06150 and unknown gene) or DH57_RS06150

80. Glycine betaine transport via proton symport, reversible (GLYBt2r)
   glycine betaine [extracellular space] + proton [extracellular space] ⇌ glycine betaine [cytosol] + proton [cytosol]
   Genes: DH57_RS12870 or DH57_RS04435

81. glycerol-3-phosphate transport in via proton symport irreversible (GLYC3Pti)
   Glycerol 3-phosphate [extracellular space] + proton [extracellular space] → Glycerol 3-phosphate [cytosol] + proton [cytosol]
   Genes: DH57_RS07790

82. Gly-Cys ABC transporter (GLYCYSabc)
   ATP [cytosol] + Gly-Cys [extracellular space] + Water [cytosol] → ADP [cytosol] + Gly-Cys [cytosol] + proton [cytosol] + hydrogenphosphate [cytosol]
   Genes: (DH57_RS11095 or DH57_RS17595 or DH57_RS17590) or (DH57_RS11120 or DH57_RS11085) or (DH57_RS11110 or DH57_RS11090) or DH57_RS10510 or (DH57_RS11100 or DH57_RS08270 or DH57_RS11105)

83. Glycerol Transport via Channel (GLYCt)
   Glycerol [cytosol] ⇌ Glycerol [extracellular space]
   Genes: DH57_RS12600

84. Glycyl-L-glutamine transport via ABC system (GLYGLNabc)
   ATP [cytosol] + Glycyl-L-glutamine [extracellular space] + Water [cytosol] → ADP [cytosol] + Glycyl-L-glutamine [cytosol] + proton [cytosol] + hydrogenphosphate [cytosol]
   Genes: (DH57_RS17590 or DH57_RS11095 or DH57_RS17595) or (DH57_RS11085 or DH57_RS11120) or (DH57_RS11090 or DH57_RS11110) or DH57_RS10510 or (DH57_RS11100 or DH57_RS08270 or DH57_RS11105)

85. Glycyl-L-glutamate transport via ABC system (GLYGLUabc)
   ATP [cytosol] + Glycyl-L-glutamate [extracellular space] + Water [cytosol] → ADP [cytosol] + Glycyl-L-glutamate [cytosol] + proton [cytosol] + hydrogenphosphate [cytosol]
   Genes: (DH57_RS17590 or DH57_RS17595 or DH57_RS11095) or (DH57_RS11120 or DH57_RS11085) or (DH57_RS11090 or DH57_RS11110) or DH57_RS10510 or (DH57_RS11100 or DH57_RS08270 or DH57_RS11105)

86. Transport of Glycylleucine by the Apical Pept1 Amino Acid Transporters (GLYLEUPEPT1tc)
   Glycylleucine [extracellular space] + proton [extracellular space] → Glycylleucine [cytosol] + proton [cytosol]
   Genes: (DH57_RS17590 or DH57_RS17595 or DH57_RS11095) or (DH57_RS11085 or DH57_RS11120) or (DH57_RS11090 or DH57_RS11110) or DH57_RS10510 or (DH57_RS11100 or DH57_RS08270 or DH57_RS11105)

87. Glycyl-L-methionine transport via ABC system (GLYMETabc)
   ATP [cytosol] + Glycyl-L-methionine [extracellular space] + Water [cytosol] → ADP [cytosol] + Glycyl-L-methionine [cytosol] + proton [cytosol] + hydrogenphosphate [cytosol]
   Genes: (DH57_RS17595 or DH57_RS11095 or DH57_RS17590) or (DH57_RS11120 or DH57_RS11085) or (DH57_RS11110 or DH57_RS11090) or DH57_RS10510 or (DH57_RS08270 or DH57_RS11100 or DH57_RS11105)

88. Glycyl-L-phenylalanine transport via ABC system (GLYPHEabc)
   ATP [cytosol] + Glycylphenylalanine [extracellular space] + Water [cytosol] → ADP [cytosol] + Glycylphenylalanine [cytosol] + proton [cytosol] + hydrogenphosphate [cytosol]
   Genes: (DH57_RS17595 or DH57_RS11095 or DH57_RS17590) or (DH57_RS11085 or DH57_RS11120) or (DH57_RS11090 or DH57_RS11110) or DH57_RS10510 or (DH57_RS08270 or DH57_RS11100 or DH57_RS11105)